KBase model GCF_001483845.1: Nicotinate and nicotinamide metabolism
Organism: Campylobacter coli
8 reactions and 5 genes.
The model file names no subsystems; reactions are grouped by the subsystem or pathway that their identifiers have in BiGG, VMH, KEGG or MetaCyc, so a group may be only a fragment of its pathway.

- H2O + Nicotinamide => NH3 + Niacin in the cytosol. Nicotinamide amidohydrolase (EC 3.5.1.19, 3.5.1.4), encoded by ATE51_RS10415.
- PPi + Nicotinate ribonucleotide <=> PRPP + Niacin in the cytosol. Nicotinate D-ribonucleotide:diphosphate phosphoribosyltransferase (EC 2.4.2.11), encoded by ATE51_RS09595.
- H+ + PRPP + Quinolinate => CO2 + PPi + Nicotinate ribonucleotide in the cytosol. Nicotinate-nucleotide:pyrophosphate phosphoribosyltransferase (carboxylating) (EC 2.4.2.19), no gene assigned.
- ATP + Nicotinate ribonucleotide <=> PPi + Deamido-NAD in the cytosol. ATP:nicotinamide-nucleotide adenylyltransferase (EC 2.7.7.1, 2.7.7.18), encoded by ATE51_RS01885.
- ATP + NH3 + Deamido-NAD => NAD + PPi + AMP + 2 H+ in the cytosol. deamido-NAD+:ammonia ligase (AMP-forming) (EC 6.3.1.5, 6.3.5.1), encoded by ATE51_RS05035.
- ATP + NAD <=> NADP + ADP + H+ in the cytosol. ATP:NAD+ 2'-phosphotransferase (EC 2.7.1.23), encoded by ATE51_RS05750.
- NADP + L-Aspartate => NADPH + 2 H+ + Iminoaspartate in the cytosol. L-aspartate:NADP+ oxidoreductase (deaminating) (EC 1.4.1.21), no gene assigned.
- Glycerone-phosphate + Iminoaspartate => 2 H2O + Phosphate + Quinolinate in the cytosol. glycerone phosphate:iminosuccinate alkyltransferase (cyclizing) (EC 2.5.1.72), no gene assigned.